iFerment186_Plus (nogueraresearchgroup/iFerment): Exchange and demand reactions
Organism: an organism or community that the file does not name
31 reactions.

Boundary reactions, extracellular space, leaves the system: Xylotetraose; glucan; xylose-D; D-Lactate; Formate; Butyrate (n-C4:0); Hexanoate (n-C6:0); Octanoate (n-C8:0); Propionate (n-C3:0); Ethanol; Glycerol; Hydrogen; CO2; Biomass; Succinate.

Boundary reactions, extracellular space, both ways: D-Glucose; H2O; H+; H2O; Sulfate; Phosphate; ATP_SLP; ATP_HYDR; ATP_IMF; ATP_TRANS; ATP_BIOMASS; 3-Hydroxybutyrate.

Boundary reactions, extracellular space, closed by default: Acetate; Pentanoate; Heptanoate.

Boundary reactions, cytosol, both ways: Diphosphate.